AGORA2 Staphylococcus epidermidis FRI909: Tetrahydrobiopterin metabolism
Organism: Staphylococcus epidermidis FRI909
3 reactions and 3 genes.

1. 6, 7-Dihydropteridine Reductase (DHPR), EC 1.5.1.34
   6,7-dihydrobiopterin + H+ + NADH => NAD+ + 5,6,7,8-tetrahydrobiopterin  (cytosol)
   Genes: GSEF_RS09980 or GSEF_RS03605
   MetaNetX MNXR97436

2. GTP Cyclohydrolase I (GTPCI), EC 3.5.4.16
   GTP + H2O => 7,8-dihydroneopterin 3-triphosphate(4-) + Formate + H+  (cytosol)
   Genes: 764544.3.1851_2.peg
   Rhea 17476; KEGG R00424; MetaNetX MNXR100453

3. NADPH:6, 7-Dihydropteridine Oxidoreductase Ec:1.5.1.34 (r0398)
   6,7-dihydrobiopterin + H+ + NADPH => NADP+ + 5,6,7,8-tetrahydrobiopterin  (cytosol)
   Genes: GSEF_RS03605 or GSEF_RS09980
   MetaNetX MNXR105334